Pathway: Vitamin B6 metabolism - Leclercia sp. LSNIH1
KEGG pathway lei00750
Organism: Leclercia sp. LSNIH1 (Prokaryotes > Bacteria > Enterobacteria > Leclercia)
Derived from the reference map by orthology, which does not show that the pathway is active here.
Class: Metabolism > Metabolism of cofactors and vitamins

Pyridoxal phosphate biosynthesis, erythrose-4P => pyridoxal-P (module M00124, complete in this genome):
(1) D-Erythrose 4-phosphate <=> 4-Phospho-D-erythronate. D-Erythrose 4-phosphate + NAD+ + H2O <=> 4-Phospho-D-erythronate + NADH + H+ (R01825, EC 1.2.1.72). Catalysed by D-erythrose 4-phosphate dehydrogenase: C2U54_00345.
(2) 4-Phospho-D-erythronate <=> 2-Oxo-3-hydroxy-4-phosphobutanoate. 4-Phospho-D-erythronate + NAD+ <=> 2-Oxo-3-hydroxy-4-phosphobutanoate + NADH + H+ (R04210, EC 1.1.1.290). Catalysed by erythronate-4-phosphate dehydrogenase: C2U54_20960.
(3) 2-Oxo-3-hydroxy-4-phosphobutanoate <=> O-Phospho-4-hydroxy-L-threonine. O-Phospho-4-hydroxy-L-threonine + 2-Oxoglutarate <=> 2-Oxo-3-hydroxy-4-phosphobutanoate + L-Glutamate (R05085, EC 2.6.1.52). Catalysed by phosphoserine aminotransferase: C2U54_12530.
(4) O-Phospho-4-hydroxy-L-threonine => 2-Amino-3-oxo-4-phosphonooxybutyrate. O-Phospho-4-hydroxy-L-threonine + NAD+ <=> 2-Amino-3-oxo-4-phosphonooxybutyrate + NADH + H+ (R05681, EC 1.1.1.262). Catalysed by 4-hydroxythreonine-4-phosphate dehydrogenase: pdxA (C2U54_08545).
(5) 2-Amino-3-oxo-4-phosphonooxybutyrate => 3-Amino-2-oxopropyl phosphate. 2-Amino-3-oxo-4-phosphonooxybutyrate <=> 3-Amino-2-oxopropyl phosphate + CO2 (R07406, EC 1.1.1.262). Catalysed by 4-hydroxythreonine-4-phosphate dehydrogenase: pdxA.
(6) 3-Amino-2-oxopropyl phosphate => Pyridoxine phosphate. 3-Amino-2-oxopropyl phosphate + 1-Deoxy-D-xylulose 5-phosphate <=> Pyridoxine phosphate + Orthophosphate + 2 H2O (R05838, EC 2.6.99.2). Catalysed by pyridoxine 5-phosphate synthase: C2U54_22290.
(7) Pyridoxine phosphate => Pyridoxal phosphate. Pyridoxine phosphate + Oxygen <=> Hydrogen peroxide + Pyridoxal phosphate (R00278, EC 1.4.3.5). Catalysed by pyridoxamine 5'-phosphate oxidase: pdxH (C2U54_15155).

Further reactions:
* O-Phospho-4-hydroxy-L-threonine => 4-Hydroxy-L-threonine. O-Phospho-4-hydroxy-L-threonine + H2O <=> 4-Hydroxy-L-threonine + Orthophosphate (R05086, EC 4.2.3.1). Catalysed by threonine synthase: C2U54_08330.
* Pyridoxal => Pyridoxal phosphate. ATP + Pyridoxal <=> ADP + Pyridoxal phosphate (R00174, EC 2.7.1.35). Catalysed by pyridoxine kinase: C2U54_15165, pdxK (C2U54_21710).
* Pyridoxal phosphate => Pyridoxal. Pyridoxal phosphate + H2O <=> Pyridoxal + Orthophosphate (R00173, EC 3.1.3.74). Catalysed by pyridoxal phosphatase: C2U54_11575; sugar-phosphatase / pyridoxal phosphatase: C2U54_03675.
* Pyridoxine <=> Pyridoxal. Pyridoxine + Oxygen <=> Pyridoxal + Hydrogen peroxide (R01711, EC 1.4.3.5). Catalysed by pyridoxamine 5'-phosphate oxidase: pdxH.
* Pyridoxine => Pyridoxine phosphate. ATP + Pyridoxine <=> ADP + Pyridoxine phosphate (R01909, EC 2.7.1.35). Catalysed by pyridoxine kinase: C2U54_15165, pdxK.
* Pyridoxine phosphate => Pyridoxine. Pyridoxine + Orthophosphate <=> Pyridoxine phosphate + H2O (R01911, EC 3.1.3.74). Catalysed by sugar-phosphatase / pyridoxal phosphatase: C2U54_03675.
* Pyridoxamine phosphate => Pyridoxal phosphate. Pyridoxamine phosphate + H2O + Oxygen <=> Pyridoxal phosphate + Ammonia + Hydrogen peroxide (R00277, EC 1.4.3.5). Catalysed by pyridoxamine 5'-phosphate oxidase: pdxH.
* Pyridoxamine <=> Pyridoxal. Pyridoxamine + H2O + Oxygen <=> Pyridoxal + Ammonia + Hydrogen peroxide (R01710, EC 1.4.3.5). Catalysed by pyridoxamine 5'-phosphate oxidase: pdxH.
* Pyridoxamine => Pyridoxamine phosphate. ATP + Pyridoxamine <=> ADP + Pyridoxamine phosphate (R02493, EC 2.7.1.35). Catalysed by pyridoxine kinase: C2U54_15165, pdxK.

Modules complete in this genome:
* Pyridoxal phosphate biosynthesis, erythrose-4P => pyridoxal-P (M00124)
